One subsystem of Path2Models BMID000000140672, a genome-scale metabolic model of Truepera radiovictrix (strain DSM 17093 / CIP 108686 / LMG 22925 / RQ-24): 18 reactions and 28 genes.
The model assigns no subsystems; reactions are grouped by the KEGG pathway of their KEGG reaction, so a group may be only a fragment of its pathway. Arrows are two-way because the pipeline did not curate directions.

reaction | equation | compartment | EC | gene rule | PMID
4-imidazolone-5-propanoate amidohydrolase | H(+) + H2O + 4-Imidazolone-5-propanoate ⇌ H(+) + N-formimidoyl-L-glutamate(1-) | intracellular | 3.5.2.7 | Trad_0914 or MetaCyc_GH4M_934_MONOMER | -
N-Formimino-L-glutamate formiminohydrolase | H2O + N-formimidoyl-L-glutamate(1-) ⇌ formamide + L-glutamate | intracellular | 3.5.3.8 | MetaCyc_GH4M_935_MONOMER | -
5-Amino-2-oxopentanoate:2-oxoglutarate aminotransferase | 3-(imidazol-4-yl)-2-oxopropyl phosphate(2-) + L-glutamate ⇌ L-histidinol phosphate(1-) + 2-oxoglutarate | intracellular | 2.6.1.9 | Trad_0378 or Trad_0439 or MetaCyc_GH4M_453_MONOMER | -
R00270 | H(+) + H2O + 4-oxoglutaramate ⇌ H(+) + NH4(+) + 2-oxoglutarate | intracellular | - | - | -
L-histidine ammonia-lyase (urocanate-forming) | NH4(+) + trans-urocanate ⇌ L-histidine zwitterion | intracellular | 4.3.1.3 | Trad_0912 or MetaCyc_GH4M_932_MONOMER | -
L-histidinal:NAD+ oxidoreductase | H2O + L-histidinal + NAD(+) ⇌ 2 H(+) + NADH(2-) + L-histidine zwitterion | intracellular | 1.1.1.23 | Trad_1355 or MetaCyc_GH4M_1378_MONOMER | -
Imidazole acetaldehyde:NAD+ oxidoreductase | 2 H(+) + NADH(2-) + imidazole-4-acetate ⇌ imidazole-4-acetaldehyde + H2O + NAD(+) | intracellular | 1.2.1.3 | Trad_0840 or Trad_1538 or Trad_2228 or MetaCyc_GH4M_1562_MONOMER | -
L-Histidinol:NAD+ oxidoreductase | H(+) + NADH(2-) + L-histidinal ⇌ L-histidinol(1+) + NAD(+) | intracellular | 1.1.1.23 | Trad_1355 or MetaCyc_GH4M_1378_MONOMER | -
L-Histidinol-phosphate phosphohydrolase | L-histidinol(1+) + phosphate ⇌ L-histidinol phosphate(1-) + H2O | intracellular | 3.1.3.15 | MetaCyc_GH4M_452_MONOMER | -
N-Methylhistamine:oxygen oxidoreductase (deaminating) (copper-containing) | H2O + N(tele)-methylhistaminium + dioxygen ⇌ NH4(+) + hydrogen peroxide + 1-methylimidazole-4-acetaldehyde | intracellular | 1.4.3.4 | Trad_0847 | -
R04558 | H(+) + D-erythro-1-(imidazol-4-yl)glycerol 3-phosphate(2-) + 5-amino-1-(5-phospho-D-ribosyl)imidazole-4-carboxamide(2-) + L-glutamate ⇌ 5-[(5-phospho-1-deoxy-D-ribulos-1-ylimino)methylamino]-1-(5-phospho-D-ribosyl)imidazole-4-carboxamide + L-glutamine zwitterion | intracellular | 2.4.2.-, 4.1.3.- | Trad_0083 or Trad_0437 or MetaCyc_GH4M_239_MONOMER | -
N-(5'-Phospho-D-ribosylformimino)-5-amino-1- (5''-phospho-D-ribosyl)-4-imidazolecarboxamide ketol-isomerase | 1-(5-phospho-D-ribosyl)-5-[(5-phospho-D-ribosylamino)methylideneamino]imidazole-4-carboxamide(4-) ⇌ 5-[(5-phospho-1-deoxy-D-ribulos-1-ylimino)methylamino]-1-(5-phospho-D-ribosyl)imidazole-4-carboxamide | intracellular | 5.3.1.16 | Trad_0231 or MetaCyc_GH4M_239_MONOMER | -
4,5-Dihydro-4-oxo-5-imidazolepropanoate hydro-lyase | H(+) + 4-Imidazolone-5-propanoate ⇌ H(+) + H2O + trans-urocanate | intracellular | 4.2.1.49 | Trad_0916 or MetaCyc_GH4M_936_MONOMER | -
1-(5-phospho-D-ribosyl)-ATP:diphosphate phospho-alpha-D-ribosyl-transferase | ATP + 5-phosphoribosyl diphosphate ⇌ diphosphate(3-) + 1-(5-phospho-D-ribosyl)-ATP | intracellular | 2.4.2.17 | Trad_2736 or Trad_2737 or MetaCyc_GH4M_2787_MONOMER | -
Phosphoribosyl-ATP pyrophosphohydrolase | H(+) + diphosphate(3-) + 1-(5-phosphoribosyl)-5'-AMP ⇌ 1-(5-phospho-D-ribosyl)-ATP + H2O | intracellular | 3.6.1.31 | Trad_2596 or MetaCyc_GH4M_2643_MONOMER | -
D-erythro-1-(Imidazol-4-yl)glycerol 3-phosphate hydro-lyase | 3-(imidazol-4-yl)-2-oxopropyl phosphate(2-) + H2O ⇌ D-erythro-1-(imidazol-4-yl)glycerol 3-phosphate(2-) | intracellular | 4.2.1.19 | Trad_0438 or MetaCyc_GH4M_452_MONOMER | -
1-(5-phospho-D-ribosyl)-AMP 1,6-hydrolase | 1-(5-phospho-D-ribosyl)-5-[(5-phospho-D-ribosylamino)methylideneamino]imidazole-4-carboxamide(4-) ⇌ 1-(5-phosphoribosyl)-5'-AMP + H2O | intracellular | 3.5.4.19 | Trad_2596 or MetaCyc_GH4M_2643_MONOMER | -
R04282 | H(+) + H2O + 4-Imidazolone-5-propanoate ⇌ H(+) + formyl-isoglutamine | intracellular | - | - | -

Subsystem: Histidine metabolism